JB_bin_30_pep (JianfengLiu1/Biohydrogen_GEMs_iMeta): Glyoxylate and dicarboxylate metabolism
Organism: an organism or community that the file does not name
3 reactions and 3 genes.
The model file names no subsystems; reactions are grouped by the subsystem or pathway that their identifiers have in BiGG, VMH, KEGG or MetaCyc, so a group may be only a fragment of its pathway.

reaction | equation | compartment | EC | gene rule | PMID
2-dehydro-3-deoxy-phosphogluconate aldolase | 4 Hydroxy 2 oxoglutarate <=> Glyoxylate + Pyruvate | cytosol | 4.1.3.16, 4.1.3.42 | JB_bin_30_GM001535 | -
Glyoxylate dehydrogenase | Glyoxylate + H2O + O2 => Hydrogen peroxide + H+ + Oxalate | cytosol | 1.2.3.5 | JB_bin_30_GM000375 | -
(3R)-3-Hydroxybutanoyl-CoA hydro-lyase | (R)-3-Hydroxybutyryl-CoA <=> Crotonoyl-CoA + H2O | cytosol | 4.2.1.55 | JB_bin_30_GM000714 | -